AGORA2 Salmonella enterica subsp enterica serovar Newport str CVM 19449: Vitamin A metabolism
Organism: Salmonella enterica subsp enterica serovar Newport str CVM 19449
4 reactions and 10 genes.

reaction | equation | compartment | EC | gene rule | PMID
Retinol Dehydrogenase (All-Trans) | NAD+ + All-trans-Retinol ⇌ H+ + NADH + All-trans-Retinal | cytosol | 1.1.1.1, 1.1.1.105 | WP_000152553.1 or WP_000864926.1 or SEEN449_RS28500 or SEEN449_RS27620 or WP_000645183.1 or SEEN449_RS30840 | -
Retinol Isomerase (11-Cis) | All-trans-Retinol ⇌ 11-cis-retinol | cytosol | 5.2.1.7 | WP_001216339.1 | -
Long-Chain-Alcohol O-Fatty-Acyltransferase | Palmitoyl-CoA (n-C16:0CoA) + 11-cis-retinol ⇌ 11-Cis-Retinyl-Palmitate + CoA | cytosol | 2.3.1.75, 2.3.1.76, 2.3.1.135 | SEEN449_RS24485 or WP_000086692.1 or WP_000582939.1 | -
Acyl-CoA:retinol O-acyltransferase | Acyl coenzyme A + All-trans-Retinol ⇌ Retinyl Ester + CoA + H+ | cytosol | - | WP_000086692.1 or SEEN449_RS24485 or WP_000582939.1 | -